A KEGG organism pathway
Organism: Halomonas sp. 1513 (Prokaryotes > Bacteria > other Gammaproteobacteria > Halomonas)
Genes are placed on KEGG's reference pathway by orthology. The organism may not use every step.

[Genes]
  BWR19_13235: molecular chaperone HtpG [K04079]
  BWR19_01230: tRNA-Met [K14230]
  BWR19_01880: tRNA-Met [K14230]
  BWR19_04080: tRNA-Met [K14230]
  BWR19_06785: tRNA-Met [K14230]
  BWR19_12595: tRNA-Met [K14230]
  BWR19_01145: molecular chaperone DnaK [K04043]
  BWR19_10960: chaperonin GroL [K04077; EC 5.6.1.7]
  BWR19_14895: gamma-glutamylcyclotransferase [K07232; EC 4.3.2.7]

Name of this pathway: Integrated stress response (ISR) signaling pathway - Halomonas sp. 1513
KEGG pathway halo04156
Class: Cellular Processes > Cell growth and death
